AGORA2 Helicobacter pylori Hp P 23: Citric acid cycle
Organism: Helicobacter pylori Hp P 23
15 reactions and 13 genes.
Reactions are grouped by the subsystem they have in other AGORA2 strains.

1. aconitase (half-reaction A, Citrate hydro-lyase), EC 4.2.1.3
   Citrate ⇌ cis-Aconitate + H2O  (cytoplasm)
   Genes: AYS43_RS05445

2. aconitase (half-reaction B, Isocitrate hydro-lyase), EC 4.2.1.3
   cis-Aconitate + H2O ⇌ Isocitrate  (cytoplasm)
   Genes: AYS43_RS05445

3. Oxaloacetate synthase, reversible, EC 2.3.3.1, 2.3.3.3, 4.1.3.7
   Citrate + CoA + H+ ⇌ Acetyl-CoA + H2O + Oxaloacetate  (cytoplasm)
   Genes: AYS43_RS00780

4. (S)-Malate:FAD oxidoreductase, EC 1.1.5.4
   FAD + L-malate ⇌ FADH2 + Oxaloacetate  (cytoplasm)
   Genes: WP_000061451.1 or AYS43_RS01065

5. ITP oxaloacetate carboxy lyase adding ITP phosphoenolpyruvate forming, irreversible
   ITP(3-) + Oxaloacetate → CO2 + IDP(3-) + Phosphoenolpyruvate  (cytoplasm)
   Genes: AYS43_RS05765

6. 2-oxoglutarate synthase (rev), EC 1.2.7.3
   CO2 + Reduced ferredoxin + Succinyl-CoA ⇌ 2-Oxoglutarate + CoA + Oxidized ferredoxin + H+  (cytoplasm)
   Genes: AYS43_RS04515 or AYS43_RS04525 or AYS43_RS04520 or AYS43_RS04510

7. succinate dehyrdogenase, EC 1.3.99.1
   FADH2 + Ubiquinone-8 ⇌ FAD + Ubiquinol-8  (cytoplasm)
   Genes: AYS43_RS01640 and AYS43_RS01635

8. fumarate reductase, EC 1.3.99.1
   Fumarate + Menaquinol 8 → Menaquinone 8 + Succinate  (cytoplasm)
   Genes: AYS43_RS01640 or unknown genes and WP_000706031.1) or (AYS43_RS01635 and AYS43_RS01640)

9. Malate dehydrogenase (menaquinone 8 as acceptor), EC 1.1.5.4
   L-malate + Menaquinone 8 → Menaquinol 8 + Oxaloacetate  (cytoplasm)
   Genes: WP_000061451.1 or AYS43_RS01065

10. succinate dehydrogenase, EC 1.3.5.2
   FAD + Succinate ⇌ FADH2 + Fumarate  (cytoplasm)
   Genes: (unknown gene and AYS43_RS01640 and AYS43_RS01635) or WP_000706031.1

11. fumarate reductase, EC 1.3.99.1
   2-Demethylmenaquinol 8 + Fumarate → 2-Demethylmenaquinone 8 + Succinate  (cytoplasm)
   Genes: AYS43_RS01640 or (unknown gene and WP_000706031.1 and unknown genes or (AYS43_RS01640 and AYS43_RS01635)

12. succinate dehydrogenase (irreversible), EC 1.3.5.2
   Ubiquinone-8 + Succinate → Fumarate + Ubiquinol-8  (cytoplasm)
   Genes: AYS43_RS01640 or unknown genes and WP_000706031.1 and unknown gene) or (AYS43_RS01640 and AYS43_RS01635)

13. fumarate reductase, EC 1.3.99.1
   Fumarate + Ubiquinol-8 → Ubiquinone-8 + Succinate  (cytoplasm)

14. Fumarase, EC 4.2.1.2
   Fumarate + H2O ⇌ L-malate  (cytoplasm)
   Genes: AYS43_RS07590

15. Malate dehydrogenase (ubiquinone 8 as acceptor), EC 1.1.5.4
   L-malate + Ubiquinone-8 → Oxaloacetate + Ubiquinol-8  (cytoplasm)
   Genes: WP_000061451.1 or AYS43_RS01065